A KEGG organism pathway
Organism: Bradyrhizobium genosp. A (Prokaryotes > Bacteria > Alphaproteobacteria > Bradyrhizobium)
Projected from a reference pathway through KEGG orthologs, so not all of it need apply to this organism.
Only part of this genome's gene assignments is listed here.

Reactions
L-Gulonate <=> L-Gulono-1,4-lactone. L-Gulono-1,4-lactone + H2O <=> L-Gulonate (R02933, EC 3.1.1.17). Catalysed by gluconolactonase: ACP2YP_29640, ACP2YP_30985.
D-Glucuronolactone <=> D-Glucarate. D-Glucuronolactone + NAD+ + 2 H2O <=> D-Glucarate + NADH + H+ (R02957, EC 1.2.1.3). Catalysed by aldehyde dehydrogenase (NAD+): ACP2YP_05825.
D-Glucarate <=> 5-Dehydro-4-deoxy-D-glucarate. D-Glucarate <=> 5-Dehydro-4-deoxy-D-glucarate + H2O (R02752, EC 4.2.1.40). Catalysed by glucarate dehydratase: gudD (ACP2YP_27030).
5-Dehydro-4-deoxy-D-glucarate <=> 2,5-Dioxopentanoate. 5-Dehydro-4-deoxy-D-glucarate <=> 2,5-Dioxopentanoate + H2O + CO2 (R02279, EC 4.2.1.41). Catalysed by 5-dehydro-4-deoxyglucarate dehydratase: kdgD (ACP2YP_27025).
2,5-Dioxopentanoate <=> 2-Oxoglutarate. 2,5-Dioxopentanoate + NADP+ + H2O <=> 2-Oxoglutarate + NADPH + H+ (R00264, EC 1.2.1.3). Catalysed by aldehyde dehydrogenase (NAD+): ACP2YP_05825.
D-Glucarate <=> 2-Dehydro-3-deoxy-D-glucarate. D-Glucarate <=> 2-Dehydro-3-deoxy-D-glucarate + H2O (R08056, EC 4.2.1.40). Catalysed by glucarate dehydratase: gudD.
D-Galactarate <=> 5-Dehydro-4-deoxy-D-glucarate. D-Galactarate <=> 5-Dehydro-4-deoxy-D-glucarate + H2O (R05608, EC 4.2.1.42). Catalysed by galactarate dehydratase: garD (ACP2YP_27040).

The pathway described above: Ascorbate and aldarate metabolism - Bradyrhizobium genosp. A
KEGG pathway bgea00053
Class: Metabolism > Carbohydrate metabolism
